AGORA 1.03 Acinetobacter johnsonii SH046: Glyoxylate and dicarboxylate metabolism
Organism: Acinetobacter johnsonii SH046
11 reactions and 13 genes.

- Formate + NAD+ => CO2 + NADH in the cytosol. Formate Dehydrogenase (EC 1.2.1.2), encoded by (g.2448.peg.474 or g.2448.peg.513) or g.2448.peg.361.
- CO2 + glycolaldehyde => H+ + 3-hydroxypyruvate in the cytosol. Glycoaldehyde:CO2 ligase, encoded by g.2448.peg.2832 or g.2448.peg.2633.
- 3-hydroxypyruvate <=> 2-Hydroxy-3-oxopropanoate in the cytosol. hydroxypyruvate isomerase (EC 5.3.1.22), encoded by g.2448.peg.678.
- 2-Hydroxy-3-oxopropanoate + H+ + NADH <=> D-glycerate + NAD+ in the cytosol. tartronate semialdehyde reductase (EC 1.1.1, 1.1.1.60), encoded by g.2448.peg.250 or g.2448.peg.250.
- 2-Hydroxy-3-oxopropanoate + H+ + NADPH => D-glycerate + NADP+ in the cytosol. tartronate semialdehyde reductase, NADP, encoded by g.2448.peg.250 or g.2448.peg.250.
- Oxidized ferredoxin + 2 L-glutamate(1-) <=> 2-Oxoglutarate + Reduced ferredoxin + L-glutamine in the cytosol. glu-L[c]:ferredoxin oxidoreductase (transaminating), encoded by 575586.4.peg.2237.
- CoA + H+ + (S)-malate(2-) <=> Acetyl-CoA + glyoxylate + H2O in the cytosol. Glyoxylate synthase, reversible, encoded by 575586.4.peg.2202.
- glyoxylate + H2O + NAD+ => 2 H+ + NADH + oxalate(2-) in the cytosol. Glyoxylate Oxidase, encoded by g.2448.peg.1441.
- glyoxylate + H+ + NADH => glycolate + NAD+ in the cytosol. Glycolate dehydrogenase (NAD) (EC 1.1.1.26, 1.1.1.29, 1.1.1.79), encoded by (g.2448.peg.828 and g.2448.peg.828) or g.2448.peg.828.
- glyoxylate + H+ + NADPH => glycolate + NADP+ in the cytosol. Glycolate Dehydrogenase (NADP) (EC 1.1.1.79), encoded by g.2448.peg.828 and g.2448.peg.828.
- 2-phosphonatoglycolate(3-) + H2O => glycolate + phosphate in the cytosol. Phosphoglycolate Phosphatase (EC 3.1.3.18), encoded by g.2448.peg.274 or g.2448.peg.3062.

Genes: g.2448.peg.474, g.2448.peg.513, g.2448.peg.361, g.2448.peg.2832, g.2448.peg.2633, 575586.4.peg.2237, g.2448.peg.1441, 575586.4.peg.2202, g.2448.peg.828, g.2448.peg.678, g.2448.peg.274, g.2448.peg.3062, g.2448.peg.250